Anabaena_sp__90_net_KBase_model (jackmeersman/ComputationalBiologyResearch): Steroid biosynthesis
Organism: Anabaena sp. 90
5 reactions and 3 genes.
The model file names no subsystems; reactions are grouped by the subsystem or pathway that their identifiers have in BiGG, VMH, KEGG or MetaCyc, so a group may be only a fragment of its pathway.

1. rxn07312, EC 2.1.1.41
   S-Adenosyl-L-methionine + Cycloartenol <-> S-Adenosyl-homocysteine + H+ + 24-Methylenecycloartanol  (cytosol_0)
   Genes: kb|g.26751.CDS.5336

2. S-Adenosyl-L-methionine:zymosterol C-methyltransferase, EC 2.1.1.41
   S-Adenosyl-L-methionine + Zymosterol <-> S-Adenosyl-homocysteine + H+ + Fecosterol  (cytosol_0)
   Genes: kb|g.26751.CDS.5336

3. Cholesterol:NAD+ delta7-oxidoreductase, EC 1.3.1.21
   NAD + Cholesterol <-> NADH + H+ + Provitamin D3  (cytosol_0)
   Genes: kb|g.26751.CDS.1808

4. Cholesterol:NADP+ delta7-oxidoreductase, EC 1.3.1.21
   NADP + Cholesterol <-> NADPH + H+ + Provitamin D3  (cytosol_0)
   Genes: kb|g.26751.CDS.1808

5. (S)-2,3-Epoxysqualene mutase (cyclizing, lanosterol-forming), EC 5.4.99.7
   Squalene 2,3-oxide <-> Lanosterol  (cytosol_0)
   Genes: kb|g.26751.CDS.1271

Genes: kb|g.26751.CDS.5336, kb|g.26751.CDS.1808, kb|g.26751.CDS.1271